Biosynthesis of nucleotide sugars - Lactobacillus helveticus H9
KEGG pathway lhh01250
Organism: Lactobacillus helveticus H9 (Prokaryotes > Bacteria > Bacilli > Lactobacillus)
Genes are placed on KEGG's reference pathway by orthology. The organism may not use every step.
Class: Pathway map

[UDP-MurNAc biosynthesis, Fru-6P => UDP-MurNAc (module M00995, complete in this genome)]
(1) D-Fructose 6-phosphate => D-Glucosamine 6-phosphate. L-Glutamine + D-Fructose 6-phosphate <=> L-Glutamate + D-Glucosamine 6-phosphate (R00768, EC 2.6.1.16). Catalysed by glutamine---fructose-6-phosphate transaminase (isomerizing): LBH_0397.
(2) D-Glucosamine 6-phosphate => alpha-D-Glucosamine 1-phosphate. alpha-D-Glucosamine 1-phosphate <=> D-Glucosamine 6-phosphate (R02060, EC 5.4.2.10). Catalysed by phosphoglucosamine mutase: glmM (LBH_0613).
(3) alpha-D-Glucosamine 1-phosphate => N-Acetyl-alpha-D-glucosamine 1-phosphate. Acetyl-CoA + alpha-D-Glucosamine 1-phosphate <=> CoA + N-Acetyl-alpha-D-glucosamine 1-phosphate (R05332, EC 2.3.1.157). Catalysed by bifunctional UDP-N-acetylglucosamine pyrophosphorylase / glucosamine-1-phosphate N-acetyltransferase: glmU (LBH_0185).
(4) N-Acetyl-alpha-D-glucosamine 1-phosphate => UDP-N-acetyl-alpha-D-glucosamine. UTP + N-Acetyl-alpha-D-glucosamine 1-phosphate <=> Diphosphate + UDP-N-acetyl-alpha-D-glucosamine (R00416, EC 2.7.7.23). Catalysed by bifunctional UDP-N-acetylglucosamine pyrophosphorylase / glucosamine-1-phosphate N-acetyltransferase: glmU.
(5) UDP-N-acetyl-alpha-D-glucosamine => UDP-N-acetyl-3-(1-carboxyvinyl)-D-glucosamine. Phosphoenolpyruvate + UDP-N-acetyl-alpha-D-glucosamine <=> UDP-N-acetyl-3-(1-carboxyvinyl)-D-glucosamine + Orthophosphate (R00660, EC 2.5.1.7). Catalysed by UDP-N-acetylglucosamine 1-carboxyvinyltransferase: LBH_0197.
(6) UDP-N-acetyl-3-(1-carboxyvinyl)-D-glucosamine => UDP-N-acetylmuramate. UDP-N-acetylmuramate + NAD+ <=> UDP-N-acetyl-3-(1-carboxyvinyl)-D-glucosamine + NADH + H+ (R03191, EC 1.3.1.98). Catalysed by UDP-N-acetylmuramate dehydrogenase: murB (LBH_0606). Alternatively: UDP-N-acetylmuramate + NADP+ <=> UDP-N-acetyl-3-(1-carboxyvinyl)-D-glucosamine + NADPH + H+ (R03192, EC 1.3.1.98). Catalysed by UDP-N-acetylmuramate dehydrogenase: murB.

[UDP-Gal biosynthesis, Gal => UDP-Gal (module M00554, complete in this genome)]
(1) alpha-D-Galactose => alpha-D-Galactose 1-phosphate. ATP + alpha-D-Galactose <=> ADP + alpha-D-Galactose 1-phosphate (R01092, EC 2.7.1.6). Catalysed by galactokinase: LBH_1264.
(2) alpha-D-Galactose 1-phosphate => UDP-alpha-D-galactose. UDP-glucose + alpha-D-Galactose 1-phosphate <=> D-Glucose 1-phosphate + UDP-alpha-D-galactose (R00955, EC 2.7.7.12). Catalysed by UDPglucose--hexose-1-phosphate uridylyltransferase: LBH_1263.

[UDP-Glc biosynthesis, Glc => UDP-Glc (module M00549, partly present)]
(1) alpha-D-Glucose => alpha-D-Glucose 6-phosphate. Reaction R01786 or R02189. No gene is listed for this step.
(2) alpha-D-Glucose 6-phosphate => D-Glucose 1-phosphate. D-Glucose 1-phosphate <=> alpha-D-Glucose 6-phosphate (R00959, EC 5.4.2.2). Catalysed by phosphoglucomutase: LBH_0584.
(3) D-Glucose 1-phosphate => UDP-glucose. UTP + D-Glucose 1-phosphate <=> Diphosphate + UDP-glucose (R00289, EC 2.7.7.9). Catalysed by UTP--glucose-1-phosphate uridylyltransferase: LBH_0528, LBH_1500.

[Further reactions]
- D-Fructose 6-phosphate <=> D-Mannose 6-phosphate. D-Mannose 6-phosphate <=> D-Fructose 6-phosphate (R00772, EC 5.3.1.8). Catalysed by mannose-6-phosphate isomerase: LBH_0638.
- UDP-N-acetyl-alpha-D-glucosamine <=> UDP-N-acetyl-D-mannosamine (R00420, EC 5.1.3.14). Catalysed by UDP-N-acetylglucosamine 2-epimerase (non-hydrolysing): LBH_0523.
- UDP-glucose <=> UDP-alpha-D-galactose (R00291, EC 5.1.3.2). Catalysed by UDP-glucose 4-epimerase: LBH_1298.
- D-Glucose 1-phosphate => ADP-glucose. ATP + D-Glucose 1-phosphate <=> Diphosphate + ADP-glucose (R00948, EC 2.7.7.27). Catalysed by glucose-1-phosphate adenylyltransferase: LBH_0583.
- alpha-D-Glucose 6-phosphate <=> D-Fructose 6-phosphate (R13199, EC 5.3.1.9). Catalysed by glucose-6-phosphate isomerase: pgi (LBH_0645).
- D-Fructose => D-Fructose 6-phosphate. ATP + D-Fructose <=> ADP + D-Fructose 6-phosphate (R00760, EC 2.7.1.4). Catalysed by fructokinase: scrK (LBH_0015).

[Modules complete in this genome]
- UDP-Gal biosynthesis, Gal => UDP-Gal (M00554)
- UDP-GlcNAc biosynthesis, prokaryotes, Fru-6P => UDP-GlcNAc (M00909)
- UDP-MurNAc biosynthesis, Fru-6P => UDP-MurNAc (M00995)
